Sulfur relay system - Salmonella enterica subsp. enterica serovar Enteritidis OLF-SE1-1019-1
KEGG pathway senl04122
Organism: Salmonella enterica subsp. enterica serovar Enteritidis OLF-SE1-1019-1 (Prokaryotes > Bacteria > Enterobacteria > Salmonella)
Derived from the reference map by orthology, which does not show that the pathway is active here.
Class: Genetic Information Processing > Folding, sorting and degradation

Ubiquitin and ubiquitin-like proteins (Ubls) are signalling messengers that control many cellular functions, such as cell proliferation, apoptosis, and DNA repair. It is suggested that Ub-protein modification evolved from prokaryotic sulfurtransfer systems. Molybdenum cofactor (Moco) and thiamin are sulfur-containing cofactors whose biosynthesis includes a key sulfur transfer step that uses unique sulfur carrier proteins, MoaD and ThiS. Ubiquitin, MoaD, and ThiS are all structurally related proteins whose C-termini are activated through adenylation by homologous E1-like enzymes. s2T biosynthesis may share similar chemistry with Moco and thiamin synthesis. In Saccharomyces cerevisiae, Urm1 and Uba4 function as part of a ubl protein conjugation system, though they have sequence homology to bacterial sulfur-transfer enzymes and the ability to function in sulfur transfer.

Interactions and regulation (reference wiring, genes placed by orthology)
  IY59_13135 [iscS] activates sseA.
  IY59_13135 [iscS] activates IY59_17985 [tusA].
  IY59_17985 [tusA] activates IY59_17355 [tusD].
  IY59_17355 [tusD] activates IY59_17350 [tusC] and IY59_04980 [tusE].
  IY59_04980 [tusE] activates mnmA by binding.
  moaD binds IY59_04165 [moeB].
  moaD activates moaE.
  IY59_13135 [iscS] activates IY59_04165 [moeB].
  IY59_17345 [tusB] activates IY59_17350 [tusC].
  IY59_13135 [iscS] activates IY59_02125 [thiI].
  IY59_02125 [thiI] binds IY59_20935 [thiF].
  IY59_20930 [thiS] activates IY59_20935 [thiF].

Genes
  mnmA (IY59_09660): tRNA 2-thiouridylase [K00566; EC 2.8.1.13]
  sseA (IY59_13085): 3-mercaptopyruvate sulfurtransferase [K01011; EC 2.8.1.1, 2.8.1.2]
  IY59_20935: molybdopterin biosynthesis protein MoeB [K03148; EC 2.7.7.73]
  IY59_02125: tRNA s(4)U8 sulfurtransferase [K03151; EC 2.8.1.4]
  IY59_20930: sulfur carrier protein [K03154]
  moaE (IY59_03955): molybdopterin guanine dinucleotide biosynthesis protein MoaE [K03635; EC 2.8.1.12]
  moaD (IY59_03950): sulfur-carrier protein [K03636]
  moaC (IY59_03945): molybdenum cofactor biosynthesis protein MoaC [K03637; EC 4.6.1.17]
  IY59_03940: molybdopterin biosynthesis protein B [K03638; EC 2.7.7.75]
  moaA (IY59_03935): molybdenum cofactor biosynthesis protein A [K03639; EC 4.1.99.22]
  mogA (IY59_00040): molybdenum cofactor biosynthesis protein MogA [K03831; EC 2.7.7.75]
  IY59_17985: tRNA 2-thiouridine synthesizing protein A [K04085; EC 2.8.1.-]
  IY59_13135: cysteine desulfurase [K04487; EC 2.8.1.7]
  IY59_17355: tRNA 2-thiouridine synthesizing protein D [K07235; EC 2.8.1.-]
  IY59_17350: tRNA 2-thiouridine synthesizing protein C [K07236]
  IY59_17345: tRNA 2-thiouridine synthesizing protein B [K07237]
  IY59_04980: tRNA 2-thiouridine synthesizing protein E [K11179; EC 2.8.1.-]
  IY59_04165: molybdopterin-synthase adenylyltransferase [K21029; EC 2.7.7.80]
